A KEGG organism pathway
Organism: Blautia producta DSM 935 (Prokaryotes > Bacteria > Clostridia > Blautia) (part 4 of 6)
The steps and any description are KEGG's general ones. This genome's genes are matched to them by orthology.

[Further reactions]
* Pyruvate <=> Oxaloacetate. ATP + Pyruvate + HCO3- <=> ADP + Orthophosphate + Oxaloacetate (R00344, EC 6.4.1.1). Catalysed by pyruvate carboxylase: pycA (BLCOC_39460).
* Acetoacetyl-CoA <=> (R)-3-Hydroxybutanoyl-CoA. (R)-3-Hydroxybutanoyl-CoA + NADP+ <=> Acetoacetyl-CoA + NADPH + H+ (R01977, EC 1.1.1.36). Catalysed by acetoacetyl-CoA reductase: fabG_2 (BLCOC_04380).
* 2-Oxoglutarate <=> L-Glutamate. L-Glutamate + NADP+ + H2O <=> 2-Oxoglutarate + Ammonia + NADPH + H+ (R00248, EC 1.4.1.13, 1.4.1.3, 1.4.1.4). Catalysed by glutamate dehydrogenase (NAD(P)+): BLCOC_17200; glutamate dehydrogenase (NADP+): gdh_3 (BLCOC_17910); glutamate synthase (NADPH) small chain: gltD_1 (BLCOC_23400), gltD_2 (BLCOC_27480), gltB_1 (BLCOC_53660).
* L-Glutamate <=> L-threo-3-Methylaspartate. L-threo-3-Methylaspartate <=> L-Glutamate (R00262, EC 5.4.99.1). Catalysed by methylaspartate mutase sigma subunit: glmS_3 (BLCOC_23060); methylaspartate mutase epsilon subunit: glmE (BLCOC_23080).
* D-Erythrose 4-phosphate + Glycerone phosphate <=> Sedoheptulose 1,7-bisphosphate. Sedoheptulose 1,7-bisphosphate <=> Glycerone phosphate + D-Erythrose 4-phosphate (R01829, EC 4.1.2.13). Catalysed by fructose-bisphosphate aldolase, class I: fda; fructose-bisphosphate aldolase, class II: fba_1, fba_2, fba_4, fba_5.
* 5'-Methylthioadenosine <=> 5-Methylthio-D-ribose. 5'-Methylthioadenosine + H2O <=> Adenine + 5-Methylthio-D-ribose (R01401, EC 3.2.2.9). Catalysed by adenosylhomocysteine nucleosidase: mtnN_1, mtnN_2.
* 5'-Methylthioadenosine <=> S-Methyl-5-thio-D-ribose 1-phosphate. 5'-Methylthioadenosine + Orthophosphate <=> Adenine + S-Methyl-5-thio-D-ribose 1-phosphate (R01402, EC 2.4.2.28). Catalysed by purine-nucleoside/S-methyl-5'-thioadenosine phosphorylase / adenosine deaminase: BLCOC_33300.
* trans-Anhydromevalonate 5-phosphate <=> Isopentenyl phosphate. trans-Anhydromevalonate 5-phosphate <=> Isopentenyl phosphate + CO2 (R12895, EC 4.1.1.126). Catalysed by flavin prenyltransferase: shdB (BLCOC_19950).
* 5-Aminopentanoate <=> 5-Oxopentanoate. 5-Aminopentanoate + 2-Oxoglutarate <=> 5-Oxopentanoate + L-Glutamate (R02274, EC 2.6.1.48). Catalysed by 4-aminobutyrate aminotransferase / (S)-3-amino-2-methylpropionate transaminase / 5-aminovalerate transaminase: davT (BLCOC_29890).
* Isochorismate <=> 2-Succinyl-5-enolpyruvyl-6-hydroxy-3-cyclohexene-1-carboxylate. Isochorismate + 2-Oxoglutarate <=> 2-Succinyl-5-enolpyruvyl-6-hydroxy-3-cyclohexene-1-carboxylate + CO2 (R08165, EC 2.2.1.9). Catalysed by 2-succinyl-5-enolpyruvyl-6-hydroxy-3-cyclohexene-1-carboxylate synthase: menD (BLCOC_33610).
* L-Lysine <=> D-Lysine (R00460, EC 5.1.1.10). Catalysed by amino-acid racemase: ygeA_1 (BLCOC_29750).
* L-2-Aminoadipate <=> 2-Oxoadipate. L-2-Aminoadipate + 2-Oxoglutarate <=> 2-Oxoadipate + L-Glutamate (R01939, EC 2.6.1.39). Catalysed by 2-aminoadipate transaminase: lysN (BLCOC_31130).
* Hydroxypyruvate <=> D-Glycerate. D-Glycerate + NAD+ <=> Hydroxypyruvate + NADH + H+ (R01388, EC 1.1.1.29). Catalysed by glycerate dehydrogenase: hpr_1 (BLCOC_01390), hpr_2 (BLCOC_19690).
* D-Glycerate <=> 2-Phospho-D-glycerate. D-Glycerate + ATP <=> 2-Phospho-D-glycerate + ADP (R08572, EC 2.7.1.165). Catalysed by glycerate 2-kinase: garK (BLCOC_14230).
* 2-Phosphoglycolate <=> Glycolate. 2-Phosphoglycolate + H2O <=> Glycolate + Orthophosphate (R01334, EC 3.1.3.18). Catalysed by phosphoglycolate phosphatase: ppaX (BLCOC_08470), gph_3 (BLCOC_23910), BLCOC_35200.
* Glyoxylate + L-Glutamate <=> 2-Oxoglutarate + Glycine. Glycine + 2-Oxoglutarate <=> Glyoxylate + L-Glutamate (R00372, EC 2.6.1.-). Catalysed by 2-aminoadipate transaminase: lysN.
* Glyoxylate <=> Glycine. L-Alanine + Glyoxylate <=> Pyruvate + Glycine (R00369, EC 2.6.1.-). Catalysed by 2-aminoadipate transaminase: lysN.
* Uridine <=> alpha-D-Ribose 1-phosphate. Uridine + Orthophosphate <=> Uracil + alpha-D-Ribose 1-phosphate (R01876, EC 2.4.2.3). Catalysed by uridine phosphorylase: udp_1 (BLCOC_23690), udp_2 (BLCOC_41950).
* D-Ribulose 1-phosphate <=> Glycerone phosphate. D-Ribulose 1-phosphate <=> Glycerone phosphate + Glycolaldehyde (R12696, EC 4.1.2.17). Catalysed by L-fuculose-phosphate aldolase: fucA (BLCOC_14660), drdA (BLCOC_53820).
* Riboflavin <=> FMN. ATP + Riboflavin <=> ADP + FMN (R00549, EC 2.7.1.26). Catalysed by riboflavin kinase / FMN adenylyltransferase: ribF (BLCOC_20760).
* FMN <=> FAD. ATP + FMN <=> Diphosphate + FAD (R00161, EC 2.7.7.2). Catalysed by riboflavin kinase / FMN adenylyltransferase: ribF.
* 4-Hydroxy-3-polyprenylbenzoate <=> 2-Polyprenylphenol. 2-Polyprenylphenol + CO2 <=> 4-Hydroxy-3-polyprenylbenzoate (R04985, EC 4.1.1.98). Catalysed by flavin prenyltransferase: shdB.
* (GlcA)2 (GlcNAc)1 (S)1 <=> (GlcA)1 (GlcNAc)1 (S)1. G13040 + H2O <=> G09660 + D-Glucuronate (R07818, EC 3.2.1.31). Catalysed by beta-glucuronidase: uidA.
* Phenylacetic acid <=> Phenylacetyl-CoA. ATP + Phenylacetic acid + CoA <=> AMP + Diphosphate + Phenylacetyl-CoA (R02539, EC 6.2.1.30). Catalysed by phenylacetate-CoA ligase: BLCOC_08390, paaK (BLCOC_37600).
* (3S)-3-Hydroxyadipyl-CoA <=> 3-Oxoadipyl-CoA. (3S)-3-Hydroxyadipyl-CoA + NAD+ <=> 3-Oxoadipyl-CoA + NADH + H+ (R06941, EC 1.1.1.157). Catalysed by 3-hydroxybutyryl-CoA dehydrogenase: hbd (BLCOC_54060).
* L-Formylkynurenine <=> L-Kynurenine. L-Formylkynurenine + H2O <=> Formate + L-Kynurenine (R01959, EC 3.5.1.9). Catalysed by arylformamidase: kynB (BLCOC_35190).
* Oxaloacetate + Propanoyl-CoA <=> 2-Methylcitrate. 2-Methylcitrate + CoA <=> Propanoyl-CoA + Oxaloacetate + H2O (R00931, EC 2.3.3.5). Catalysed by 2-methylcitrate synthase: gltA.
* L-Leucine <=> 4-Methyl-2-oxopentanoate. L-Leucine + 2-Oxoglutarate <=> 4-Methyl-2-oxopentanoate + L-Glutamate (R01090, EC 2.6.1.42). Catalysed by branched-chain amino acid aminotransferase: ilvE.
* D-Fructose 6-phosphate <=> D-Mannose 6-phosphate. D-Mannose 6-phosphate <=> D-Fructose 6-phosphate (R00772, EC 5.3.1.8). Catalysed by mannose-6-phosphate isomerase: manA (BLCOC_19830).
* Oxaloacetate <=> L-Aspartate. L-Aspartate + 2-Oxoglutarate <=> Oxaloacetate + L-Glutamate (R00355, EC 2.6.1.1). Catalysed by aspartate aminotransferase: aspC.
* Pyruvate <=> L-Alanine. L-Alanine + 2-Oxoglutarate <=> Pyruvate + L-Glutamate (R00258, EC 2.6.1.2). Catalysed by alanine-synthesizing transaminase: alaA (BLCOC_39730).
* Coenzyme M 7-mercaptoheptanoylthreonine-phosphate heterodisulfide <=> Coenzyme B + Coenzyme M. Coenzyme B + Coenzyme M + 2 Oxidized ferredoxin <=> Coenzyme M 7-mercaptoheptanoylthreonine-phosphate heterodisulfide + 2 Reduced ferredoxin + 2 H+ (R11931, EC 1.8.7.3). Catalysed by heterodisulfide reductase subunit A2: napF (BLCOC_07540); heterodisulfide reductase subunit B2: sdhE (BLCOC_07520).
* Coenzyme M 7-mercaptoheptanoylthreonine-phosphate heterodisulfide <=> Coenzyme B + Coenzyme M. Coenzyme B + Coenzyme M + 2 Coenzyme F420 + 2 Reduced ferredoxin + 2 H+ <=> Coenzyme M 7-mercaptoheptanoylthreonine-phosphate heterodisulfide + 2 Reduced coenzyme F420 + 2 Oxidized ferredoxin (R11928, EC 1.8.98.4). Catalysed by heterodisulfide reductase subunit A2: napF; heterodisulfide reductase subunit B2: sdhE.
* Coenzyme M 7-mercaptoheptanoylthreonine-phosphate heterodisulfide <=> Coenzyme B + Coenzyme M. Coenzyme B + Coenzyme M + 2 Reduced ferredoxin + 2 H+ <=> Coenzyme M 7-mercaptoheptanoylthreonine-phosphate heterodisulfide + 2 Oxidized ferredoxin + 2 Hydrogen (R11943, EC 1.8.98.5). Catalysed by heterodisulfide reductase subunit A2: napF; heterodisulfide reductase subunit B2: sdhE; F420-non-reducing hydrogenase iron-sulfur subunit: BLCOC_07550.
* Coenzyme M 7-mercaptoheptanoylthreonine-phosphate heterodisulfide <=> Coenzyme B + Coenzyme M. Coenzyme B + Coenzyme M + 2 Reduced ferredoxin + 2 CO2 + 2 H+ <=> Coenzyme M 7-mercaptoheptanoylthreonine-phosphate heterodisulfide + 2 Oxidized ferredoxin + 2 Formate (R11944, EC 1.8.98.6). Catalysed by heterodisulfide reductase subunit A2: napF; heterodisulfide reductase subunit B2: sdhE; F420-non-reducing hydrogenase iron-sulfur subunit: BLCOC_07550.
* Anthraniloyl-CoA <=> 2-Methylquinolin-4-ol. Anthraniloyl-CoA + 2 Malonyl-CoA <=> 2-Methylquinolin-4-ol + 3 CO2 + 3 CoA (R12049, EC 2.3.1.-). Catalysed by acyl carrier protein: acpP_1 (BLCOC_14610), acpP_2 (BLCOC_32260), acpP_3 (BLCOC_33880), acpP_4 (BLCOC_37550), BLCOC_53740.
* Indoleglycerol phosphate <=> Indole. Indoleglycerol phosphate <=> Indole + D-Glyceraldehyde 3-phosphate (R02340, EC 4.2.1.20). Catalysed by tryptophan synthase alpha chain: trpA; tryptophan synthase beta chain: trpB_2, trpB_3; tryptophan synthase beta chain: trpB_1.
* L-2-Amino-6-oxoheptanedioate <=> meso-2,6-Diaminoheptanedioate. meso-2,6-Diaminoheptanedioate + NADP+ + H2O <=> L-2-Amino-6-oxoheptanedioate + Ammonia + NADPH + H+ (R02755, EC 1.4.1.16). Catalysed by diaminopimelate dehydrogenase: ddh (BLCOC_16220).
* Acetyl-CoA <=> 5-Methyl-5,6,7,8-tetrahydromethanopterin. Acetyl-CoA + 5,6,7,8-Tetrahydromethanopterin <=> CoA + 5-Methyl-5,6,7,8-tetrahydromethanopterin + CO (R09096). Catalysed by acetyl-CoA decarbonylase/synthase, CODH/ACS complex subunit delta: acsD; acetyl-CoA decarbonylase/synthase, CODH/ACS complex subunit gamma: acsC.
* 2-Oxo-3-hydroxy-4-phosphobutanoate <=> O-Phospho-4-hydroxy-L-threonine. O-Phospho-4-hydroxy-L-threonine + 2-Oxoglutarate <=> 2-Oxo-3-hydroxy-4-phosphobutanoate + L-Glutamate (R05085, EC 2.6.1.52). Catalysed by phosphoserine aminotransferase: serC.
* Thiamin monophosphate <=> Thiamine. Thiamin monophosphate + H2O <=> Thiamine + Orthophosphate (R02135, EC 3.1.3.100). Catalysed by ribosome biogenesis GTPase / thiamine phosphate phosphatase: rsgA (BLCOC_40280).
* Thiamine <=> Thiamin diphosphate. ATP + Thiamine <=> AMP + Thiamin diphosphate (R00619, EC 2.7.6.2). Catalysed by thiamine pyrophosphokinase: thiN (BLCOC_40260).
* 2-trans,6-trans-Farnesal <=> Farnesoic acid. 2-trans,6-trans-Farnesal + NAD+ + H2O <=> Farnesoic acid + NADH + H+ (R08146, EC 1.2.1.3). Catalysed by aldehyde dehydrogenase (NAD+): aldH1 (BLCOC_23940).
* 5,6-Dihydrouracil <=> 3-Ureidopropionate. 5,6-Dihydrouracil + H2O <=> 3-Ureidopropionate (R02269, EC 3.5.2.2). Catalysed by dihydropyrimidinase: BLCOC_18300.
* (R)-5,6-Dihydrothymine <=> (R)-3-Ureidoisobutyrate. (R)-5,6-Dihydrothymine + H2O <=> (R)-3-Ureidoisobutyrate (R03055, EC 3.5.2.2). Catalysed by dihydropyrimidinase: BLCOC_18300.
* Dethiobiotin <=> Biotin. Dethiobiotin + Sulfur donor + 2 S-Adenosyl-L-methionine + 2 e- + 2 H+ <=> Biotin + 2 L-Methionine + 2 5'-Deoxyadenosine (R01078, EC 2.8.1.6). Catalysed by biotin synthase: bioB (BLCOC_45080).
* Starch <=> Maltodextrin. Starch + n H2O <=> (n+1) Maltodextrin (R11261, EC 3.2.1.68). Catalysed by isoamylase: glgX_1 (BLCOC_20900), glgX_2 (BLCOC_25300).
* L-Threonine <=> 2-Oxobutanoate. L-Threonine <=> 2-Oxobutanoate + Ammonia (R00996, EC 4.3.1.19). Catalysed by threonine dehydratase: tdcB (BLCOC_33840).
* (Gal)1 (GlcNAc)2 (S)1 <=> (Gal)1 (GlcNAc)1 (S)1. G13074 + H2O <=> G01391 + N-Acetyl-D-glucosamine (R07809, EC 3.2.1.52). Catalysed by hexosaminidase: BLCOC_37450.
* (Gal)1 (GlcNAc)2 (S)2 <=> (Gal)1 (GlcNAc)1 (S)1. G13073 + H2O <=> G01391 + N-Acetyl-D-glucosamine 6-sulfate (R07810, EC 3.2.1.52). Catalysed by hexosaminidase: BLCOC_37450.
* Eriodictyol <=> 3-Hydroxyphloretin. Eriodictyol + NADH + H+ <=> 3-Hydroxyphloretin + NAD+ (R13072). Catalysed by flavanone/flavanol-cleaving reductase: BLCOC_11510, fldZ_4 (BLCOC_53690).
* Naringenin <=> Phloretin. Naringenin + NADH + H+ <=> Phloretin + NAD+ (R13073). Catalysed by flavanone/flavanol-cleaving reductase: BLCOC_11510, fldZ_4.
* Ammonia <=> L-Glutamine. ATP + L-Glutamate + Ammonia <=> ADP + Orthophosphate + L-Glutamine (R00253, EC 6.3.1.2). Catalysed by glutamine synthetase: glnA_1 (BLCOC_10370), glnA1 (BLCOC_50740), glnA_2 (BLCOC_53620), glnA_3 (BLCOC_54000).
* (2R)-3-Sulfolactate <=> 3-Sulfopyruvate. (2R)-3-Sulfolactate + NAD+ <=> 3-Sulfopyruvate + NADH + H+ (R07136, EC 1.1.1.337). Catalysed by L-2-hydroxycarboxylate dehydrogenase (NAD+): yjmC (BLCOC_22890).
* D-Glyceraldehyde <=> D-Glycerate. D-Glyceraldehyde + H2O + Oxidized ferredoxin <=> D-Glycerate + H+ + Reduced ferredoxin (R08571, EC 1.2.7.5). Catalysed by aldehyde:ferredoxin oxidoreductase: BLCOC_25530.
* Sedoheptulose 7-phosphate <=> D-glycero-beta-D-manno-Heptose 7-phosphate (R05645, EC 5.3.1.28). Catalysed by D-sedoheptulose 7-phosphate isomerase: gmhA (BLCOC_46540).
* L-Tyrosine <=> 3-(4-Hydroxyphenyl)pyruvate. L-Tyrosine + 2-Oxoglutarate <=> 3-(4-Hydroxyphenyl)pyruvate + L-Glutamate (R00734, EC 2.6.1.1, 2.6.1.9). Catalysed by histidinol-phosphate aminotransferase: hisC_2; aspartate aminotransferase: aspC.
* Propanoyl-CoA <=> Propenoyl-CoA. Electron-transferring flavoprotein + Propanoyl-CoA <=> Reduced electron-transferring flavoprotein + Propenoyl-CoA (R04432, EC 1.3.8.1). Catalysed by butyryl-CoA dehydrogenase: bcd.
* 3-Oxopropanoate <=> Acetyl-CoA. 3-Oxopropanoate + CoA + NAD+ <=> Acetyl-CoA + CO2 + NADH + H+ (R00705, EC 1.2.1.18, 1.2.1.27). Catalysed by malonate-semialdehyde dehydrogenase (acetylating) / methylmalonate-semialdehyde dehydrogenase: iolA (BLCOC_18960).
* 3-Oxopropanoate <=> Acetyl-CoA. 3-Oxopropanoate + CoA + NADP+ <=> Acetyl-CoA + CO2 + NADPH + H+ (R00706, EC 1.2.1.18). Catalysed by malonate-semialdehyde dehydrogenase (acetylating) / methylmalonate-semialdehyde dehydrogenase: iolA.
* O-Phospho-L-homoserine <=> L-Threonine. O-Phospho-L-homoserine + H2O <=> L-Threonine + Orthophosphate (R01466, EC 4.2.3.1). Catalysed by threonine synthase: thrC (BLCOC_26440).
* Trimethylamine <=> 2-(Methylthio)ethanesulfonate. Trimethylamine + Coenzyme M <=> 2-(Methylthio)ethanesulfonate + Dimethylamine (R09124, EC 2.1.1.250). Catalysed by trimethylamine---corrinoid protein Co-methyltransferase: mtgB_4 (BLCOC_28000).
* L-Serine <=> Pyruvate. L-Serine <=> Pyruvate + Ammonia (R00220, EC 4.3.1.17, 4.3.1.19). Catalysed by L-serine dehydratase: sdhA (BLCOC_36270), sdhB (BLCOC_36280); threonine dehydratase: tdcB.
* 3-Aminopropanal <=> beta-Alanine. 3-Aminopropanal + NAD+ + H2O <=> beta-Alanine + NADH + H+ (R00904, EC 1.2.1.3). Catalysed by aldehyde dehydrogenase (NAD+): aldH1.
* S-Adenosyl-L-methionine <=> S-Adenosyl-L-homocysteine. S-Adenosyl-L-methionine + DNA cytosine <=> S-Adenosyl-L-homocysteine + 5-Methylcytosine in DNA (R04858, EC 2.1.1.37). Catalysed by DNA (cytosine-5)-methyltransferase 1: BLCOC_13940, BLCOC_13950.
* N4-Acetylaminobutanal <=> 4-Acetamidobutanoate. N4-Acetylaminobutanal + NAD+ + H2O <=> 4-Acetamidobutanoate + NADH + H+ (R05050, EC 1.2.1.3). Catalysed by aldehyde dehydrogenase (NAD+): aldH1.
* Sulfite <=> Hydrogen sulfide. Hydrogen sulfide + 3 NADP+ + 3 H2O <=> Sulfite + 3 NADPH + 3 H+ (R00858, EC 1.8.1.2). Catalysed by anaerobic sulfite reductase subunit C: asrC (BLCOC_07700); anaerobic sulfite reductase subunit A: asrA_2 (BLCOC_07720); anaerobic sulfite reductase subunit B: asrB_2 (BLCOC_07710).
* 1-Acyl-sn-glycerol 3-phosphate <=> Phosphatidate. Phosphatidate + CoA <=> 1-Acyl-sn-glycerol 3-phosphate + Acyl-CoA (R02241, EC 2.3.1.51). Catalysed by 1-acyl-sn-glycerol-3-phosphate acyltransferase: BLCOC_05220.
* 2,5-Dioxopentanoate <=> 2-Oxoglutarate. 2,5-Dioxopentanoate + NADP+ + H2O <=> 2-Oxoglutarate + NADPH + H+ (R00264, EC 1.2.1.3). Catalysed by aldehyde dehydrogenase (NAD+): aldH1.
* (S)-1-Pyrroline-5-carboxylate <=> L-Proline. L-Proline + NAD+ <=> (S)-1-Pyrroline-5-carboxylate + NADH + H+ (R01248, EC 1.5.1.2). Catalysed by pyrroline-5-carboxylate reductase: proC.
* Sedoheptulose 7-phosphate <=> D-glycero-alpha-D-manno-Heptose 7-phosphate (R09769, EC 5.3.1.28). Catalysed by D-sedoheptulose 7-phosphate isomerase: gmhA.
* dTDP-4-oxo-6-deoxy-D-glucose <=> dTDP-4-amino-4,6-dideoxy-D-galactose. dTDP-4-amino-4,6-dideoxy-D-galactose + 2-Oxoglutarate <=> dTDP-4-oxo-6-deoxy-D-glucose + L-Glutamate (R04438, EC 2.6.1.59). Catalysed by dTDP-4-amino-4,6-dideoxygalactose transaminase: wecE (BLCOC_40820).
* 4-Aminobutanoate <=> Succinate semialdehyde. 4-Aminobutanoate + 2-Oxoglutarate <=> Succinate semialdehyde + L-Glutamate (R01648, EC 2.6.1.19). Catalysed by 4-aminobutyrate aminotransferase / (S)-3-amino-2-methylpropionate transaminase / 5-aminovalerate transaminase: davT.
* alpha-D-Glucose 6-phosphate <=> D-Glucose 1-phosphate. D-Glucose 1-phosphate <=> alpha-D-Glucose 6-phosphate (R00959, EC 5.4.2.2). Catalysed by phosphoglucomutase: pgcA_1, pgcA_2.
* L-Ornithine <=> D-Ornithine (R00672, EC 5.1.1.10). Catalysed by amino-acid racemase: ygeA_1.
* L-Arogenate <=> L-Phenylalanine. L-Arogenate <=> L-Phenylalanine + H2O + CO2 (R00691, EC 4.2.1.51). Catalysed by chorismate mutase / prephenate dehydratase: pheA.
* L-Histidine <=> D-Histidine (R12313, EC 5.1.1.24). Catalysed by histidine racemase: cntK (BLCOC_52500).
* CO <=> Acetyl-CoA. Acetyl-CoA + Tetrahydrosarcinapterin <=> CoA + 5-Methyl-H4SPT + CO (R10219). Catalysed by acetyl-CoA decarbonylase/synthase, CODH/ACS complex subunit delta: acsD; acetyl-CoA decarbonylase/synthase, CODH/ACS complex subunit gamma: acsC.
* UDP-alpha-D-galactose <=> UDP-alpha-D-galactofuranose (R00505, EC 5.4.99.9). Catalysed by UDP-galactopyranose mutase: glf (BLCOC_40780).
* Hexadecanoic acid <=> Palmitoyl-CoA. ATP + Hexadecanoic acid + CoA <=> AMP + Palmitoyl-CoA + Diphosphate (R01280, EC 6.2.1.3). Catalysed by long-chain-fatty-acid---CoA ligase: lcfB (BLCOC_14620).
* Ubiquinone + NADH + H+ => Ubiquinol + NAD+. Ubiquinone + NADH + H+ + 4 H+ <=> Ubiquinol + NAD+ + 4 H+ (R11945, EC 7.1.1.2). Catalysed by NADH-quinone oxidoreductase subunit E: nuoE_2 (BLCOC_35540), nuoE_3 (BLCOC_36030); NADH-quinone oxidoreductase subunit F: rsxB_9 (BLCOC_35530), BLCOC_36040; NADH-quinone oxidoreductase subunit G: hndD_1 (BLCOC_36050), hndD_2 (BLCOC_36240).
* D-Ribose 5-phosphate <=> 5-Phospho-alpha-D-ribose 1-diphosphate. ATP + D-Ribose 5-phosphate <=> AMP + 5-Phospho-alpha-D-ribose 1-diphosphate (R01049, EC 2.7.6.1). Catalysed by ribose-phosphate pyrophosphokinase: prs_1 (BLCOC_05560), prs_2 (BLCOC_33280).
* D-Ribose 5-phosphate + D-Glyceraldehyde 3-phosphate + L-Glutamine <=> Pyridoxal phosphate. D-Ribose 5-phosphate + D-Glyceraldehyde 3-phosphate + L-Glutamine <=> Pyridoxal phosphate + L-Glutamate + 3 H2O + Orthophosphate (R10089, EC 4.3.3.6). Catalysed by pyridoxal 5'-phosphate synthase pdxS subunit: pdxS (BLCOC_47820); pyridoxal 5'-phosphate synthase pdxT subunit: pdxT (BLCOC_47810).
* 6-Deoxy-6-sulfo-D-fructose <=> 6-Deoxy-6-sulfo-D-fructose 1-phosphate. ATP + 6-Deoxy-6-sulfo-D-fructose <=> ADP + 6-Deoxy-6-sulfo-D-fructose 1-phosphate (R10970, EC 2.7.1.184). Catalysed by sulfofructose kinase: yihV_1 (BLCOC_17330).
* Malonyl-[acyl-carrier protein] + Hexadecanoyl-[acp] <=> 3-Oxostearoyl-[acp]. Hexadecanoyl-[acp] + Malonyl-[acyl-carrier protein] <=> 3-Oxostearoyl-[acp] + Acyl-carrier protein + CO2 (R07762, EC 2.3.1.179). Catalysed by 3-oxoacyl-[acyl-carrier-protein] synthase II: fabF.
* 3-Oxostearoyl-[acp] <=> (3R)-3-Hydroxyoctadecanoyl-[acyl-carrier protein]. 3-Oxostearoyl-[acp] + NADPH + H+ <=> (3R)-3-Hydroxyoctadecanoyl-[acyl-carrier protein] + NADP+ (R07763, EC 1.1.1.100). Catalysed by 3-oxoacyl-[acyl-carrier protein] reductase: fabG_4, fabG_5.
* (3R)-3-Hydroxyoctadecanoyl-[acyl-carrier protein] <=> (2E)-Octadecenoyl-[acp]. (3R)-3-Hydroxyoctadecanoyl-[acyl-carrier protein] <=> (2E)-Octadecenoyl-[acp] + H2O (R07764, EC 2.3.1.-, 4.2.1.-). Catalysed by 3-hydroxyacyl-[acyl-carrier-protein] dehydratase: fabZ.
* Acetoacetyl-CoA <=> (S)-3-Hydroxybutanoyl-CoA. (S)-3-Hydroxybutanoyl-CoA + NADP+ <=> Acetoacetyl-CoA + NADPH + H+ (R01976, EC 1.1.1.157). Catalysed by 3-hydroxybutyryl-CoA dehydrogenase: hbd.
* Crotonoyl-CoA <=> Butanoyl-CoA. Butanoyl-CoA + NAD+ <=> Crotonoyl-CoA + NADH + H+ (R01171, EC 1.3.1.44). Catalysed by enoyl-[acyl-carrier protein] reductase / trans-2-enoyl-CoA reductase (NAD+): fabV.
* 3-Oxopropanoate <=> beta-Alanine. beta-Alanine + 2-Oxoglutarate <=> 3-Oxopropanoate + L-Glutamate (R00908, EC 2.6.1.19, 2.6.1.55). Catalysed by 4-aminobutyrate aminotransferase / (S)-3-amino-2-methylpropionate transaminase / 5-aminovalerate transaminase: davT; taurine---2-oxoglutarate transaminase: spuC (BLCOC_00560).
* Propanoyl-CoA <=> Propanoyl phosphate. Propanoyl-CoA + Orthophosphate <=> Propanoyl phosphate + CoA (R00921, EC 2.3.1.8). Catalysed by phosphate acetyltransferase: eutD; putative phosphotransacetylase: pduL_2.
* Fumarate <=> L-Aspartate. L-Aspartate <=> Fumarate + Ammonia (R00490, EC 4.3.1.1). Catalysed by aspartate ammonia-lyase: aspA (BLCOC_25250).
* L-Glutamate <=> L-Glutamine. L-Glutamine + H2O <=> L-Glutamate + Ammonia (R00256, EC 3.5.1.2, 6.3.5.5). Catalysed by glutaminase: glsA2 (BLCOC_22930); carbamoyl-phosphate synthase large subunit: carB_1, carB_2; carbamoyl-phosphate synthase small subunit: carA.
* L-Glutamate <=> D-Glutamate (R00260, EC 5.1.1.3). Catalysed by glutamate racemase: murI (BLCOC_05320).
* 2-Oxoglutarate <=> L-Glutamate. 2 L-Glutamate + NADP+ <=> L-Glutamine + 2-Oxoglutarate + NADPH + H+ (R00114, EC 1.4.1.13). Catalysed by glutamate synthase (NADPH) small chain: gltD_1, gltD_2, gltB_1.
* 2-Oxoglutarate <=> L-Glutamate. L-Glutamate + NAD+ + H2O <=> 2-Oxoglutarate + Ammonia + NADH + H+ (R00243, EC 1.4.1.3). Catalysed by glutamate dehydrogenase (NAD(P)+): BLCOC_17200.
* (4R)-4-Hydroxy-2-oxoglutarate <=> L-erythro-4-Hydroxyglutamate. L-erythro-4-Hydroxyglutamate + 2-Oxoglutarate <=> (4R)-4-Hydroxy-2-oxoglutarate + L-Glutamate (R05052, EC 2.6.1.1). Catalysed by aspartate aminotransferase: aspC.
* Glycine <=> L-Threonine. L-Threonine <=> Glycine + Acetaldehyde (R00751, EC 4.1.2.48). Catalysed by threonine aldolase: ltaE (BLCOC_51890).
* L-Threonine <=> L-2-Amino-3-oxobutanoic acid. L-Threonine + NAD+ <=> L-2-Amino-3-oxobutanoic acid + NADH + H+ (R01465, EC 1.1.1.103). Catalysed by threonine 3-dehydrogenase: tdh_5 (BLCOC_16940), tdh_8 (BLCOC_54130).
* Ammonia <=> Hydroxylamine. Ammonia + NAD+ + H2O <=> Hydroxylamine + NADH + H+ (R00143, EC 1.7.99.1). Catalysed by hydroxylamine reductase: hcp (BLCOC_04130).
* Ammonia <=> Carbamoyl phosphate. ATP + Ammonia + HCO3- <=> ADP + Carbamoyl phosphate + H2O (R00150, EC 2.7.2.2). Catalysed by carbamate kinase: arcC1_1 (BLCOC_18230), arcC1_2 (BLCOC_40370).
* L-Aspartate <=> D-Aspartate (R00491, EC 5.1.1.13). Catalysed by aspartate racemase: ygeA_2 (BLCOC_39480).
* Acetate <=> Acetyl-CoA. ATP + Acetate + CoA <=> ADP + Acetyl-CoA + Orthophosphate (R00229, EC 6.2.1.13). Catalysed by acetate---CoA ligase (ADP-forming): fcs1_1 (BLCOC_17260), fcs1_2 (BLCOC_43070), fcs1_3 (BLCOC_54290).
* Acetaldehyde <=> Acetate. Acetaldehyde + NAD+ + H2O <=> Acetate + NADH + H+ (R00710, EC 1.2.1.3). Catalysed by aldehyde dehydrogenase (NAD+): aldH1.
* Acetaldehyde <=> Phosphonoacetaldehyde. Phosphonoacetaldehyde + H2O <=> Acetaldehyde + Orthophosphate (R00747, EC 3.11.1.1). Catalysed by phosphonoacetaldehyde hydrolase: phnX (BLCOC_53240).
* Acetyl phosphate <=> Acetate. Acetyl phosphate + H2O <=> Acetate + Orthophosphate (R00317, EC 3.6.1.7). Catalysed by acylphosphatase: yccX (BLCOC_12550).
* Pyruvate <=> Acetyl-CoA. Acetyl-CoA + Formate <=> CoA + Pyruvate (R00212, EC 2.3.1.54). Catalysed by formate C-acetyltransferase: pflB_1 (BLCOC_25650), pflB_2 (BLCOC_25720).
* Pyruvate <=> (S)-Lactate. (S)-Lactate + NAD+ <=> Pyruvate + NADH + H+ (R00703, EC 1.1.1.27). Catalysed by L-lactate dehydrogenase: ldh1 (BLCOC_07510), ldh (BLCOC_10020).
* Pyruvate <=> (R)-Lactate. (R)-Lactate + NAD+ <=> Pyruvate + NADH + H+ (R00704, EC 1.1.1.28). Catalysed by D-lactate dehydrogenase: ldhA (BLCOC_35700).
* Pyruvate <=> L-Cysteine. L-Cysteine + H2O <=> Hydrogen sulfide + Pyruvate + Ammonia (R00782, EC 4.4.1.13). Catalysed by cysteine-S-conjugate beta-lyase: patB.
* L-Cystine <=> Thiocysteine. L-Cystine + H2O <=> Pyruvate + Ammonia + Thiocysteine (R02408, EC 4.4.1.13). Catalysed by cysteine-S-conjugate beta-lyase: patB.
* L-Cysteate <=> 3-Sulfopyruvate. L-Cysteate + 2-Oxoglutarate <=> 3-Sulfopyruvate + L-Glutamate (R02433, EC 2.6.1.1). Catalysed by aspartate aminotransferase: aspC.
* D-Alanine <=> D-Alanyl-D-alanine. ATP + 2 D-Alanine <=> ADP + Orthophosphate + D-Alanyl-D-alanine (R01150, EC 6.3.2.4). Catalysed by D-alanine-D-alanine ligase: ddl_1 (BLCOC_04720).
* D-Alanine <=> O-D-Alanyl-poly(ribitol phosphate). ATP + D-Alanine + Poly(ribitol phosphate) <=> AMP + Diphosphate + O-D-Alanyl-poly(ribitol phosphate) (R02718, EC 6.1.1.13). Catalysed by D-alanine--poly(phosphoribitol) ligase subunit 1: dltA (BLCOC_46690); D-alanine--poly(phosphoribitol) ligase subunit 2: dltC (BLCOC_46710).
* L-Cysteine <=> D-Cysteine (R00903, EC 5.1.1.10). Catalysed by amino-acid racemase: ygeA_1.
* D-Cysteine <=> Pyruvate. D-Cysteine + H2O <=> Hydrogen sulfide + Ammonia + Pyruvate (R01874, EC 4.4.1.15). Catalysed by D-cysteine desulfhydrase: dcyD (BLCOC_22280).
* 3-Sulfinylpyruvate <=> 3-Sulfino-L-alanine. 3-Sulfino-L-alanine + 2-Oxoglutarate <=> 3-Sulfinylpyruvate + L-Glutamate (R02619, EC 2.6.1.1). Catalysed by aspartate aminotransferase: aspC.
* L-Cysteine + [Enzyme]-cysteine <=> [Enzyme]-S-sulfanylcysteine. [Enzyme]-cysteine + L-Cysteine <=> [Enzyme]-S-sulfanylcysteine + L-Alanine (R07460, EC 2.8.1.7). Catalysed by cysteine desulfurase: iscS_1 (BLCOC_11620), iscS_2 (BLCOC_36710).
* Taurine <=> Sulfoacetaldehyde. Taurine + 2-Oxoglutarate <=> Sulfoacetaldehyde + L-Glutamate (R01684, EC 2.6.1.55). Catalysed by taurine---2-oxoglutarate transaminase: spuC.
* Mercaptopyruvate <=> L-Cysteine. L-Cysteine + 2-Oxoglutarate <=> Mercaptopyruvate + Glutamate (R00896, EC 2.6.1.1). Catalysed by aspartate aminotransferase: aspC.
* Phosphoenolpyruvate <=> Pyruvate. Nucleoside triphosphate + Pyruvate <=> NDP + Phosphoenolpyruvate (R02320, EC 2.7.1.40). Catalysed by pyruvate kinase: pyk.
* Oxaloacetate <=> L-Aspartate. L-Aspartate + H2O + Oxygen <=> Oxaloacetate + Ammonia + Hydrogen peroxide (R00357, EC 1.4.3.16). Catalysed by L-aspartate oxidase: nadB.
* Oxaloacetate <=> Pyruvate. Oxaloacetate + 2 Sodium cation <=> Pyruvate + CO2 + 2 Sodium cation (R12212, EC 7.2.4.2). Catalysed by oxaloacetate decarboxylase (Na+ extruding) subunit alpha: oadA (BLCOC_32050); carboxybiotin decarboxylase: gcdB (BLCOC_32060).
* N,N-Dimethylglycine <=> Betaine. Betaine + Co(I) corrinoid protein <=> N,N-Dimethylglycine + Methyl-Co(III) corrinoid protein (R12787, EC 2.1.1.376). Catalysed by glycine betaine---corrinoid protein Co-methyltransferase: mtgB_1 (BLCOC_17010), mtgB_2 (BLCOC_22790), mtgB_3 (BLCOC_22880), mtgB_5 (BLCOC_43120), mtgB_6 (BLCOC_43160).
* L-Threonine O-3-phosphate <=> D-1-Aminopropan-2-ol O-phosphate. L-Threonine O-3-phosphate <=> D-1-Aminopropan-2-ol O-phosphate + CO2 (R06530, EC 4.1.1.81). Catalysed by threonine-phosphate decarboxylase: cobD_1 (BLCOC_12360).
* Glyoxylate <=> Glycolate. Glycolate + NAD+ <=> Glyoxylate + NADH + H+ (R00717, EC 1.1.1.29). Catalysed by glycerate dehydrogenase: hpr_1, hpr_2.
* D-Glutamate <=> D-Glutamine. D-Glutamine + H2O <=> D-Glutamate + Ammonia (R01579, EC 3.5.1.2). Catalysed by glutaminase: glsA2.
* L-Glutamine <=> D-Glutamine (R00579, EC 5.1.1.10). Catalysed by amino-acid racemase: ygeA_1.
* 2-Methylpropanoyl-CoA <=> 2-Methylprop-2-enoyl-CoA. 2-Methylpropanoyl-CoA + Acceptor <=> 2-Methylprop-2-enoyl-CoA + Reduced acceptor (R02661, EC 1.3.8.1). Catalysed by butyryl-CoA dehydrogenase: bcd.
* (S)-3-Hydroxyisobutyrate <=> (S)-Methylmalonate semialdehyde. (S)-3-Hydroxyisobutyrate + NAD+ <=> (S)-Methylmalonate semialdehyde + NADH + H+ (R05066, EC 1.1.1.31). Catalysed by 3-hydroxyisobutyrate dehydrogenase: garR_2 (BLCOC_32250).
* (S)-Methylmalonate semialdehyde <=> Propanoyl-CoA. (S)-Methylmalonate semialdehyde + CoA + NAD+ <=> Propanoyl-CoA + CO2 + NADH + H+ (R00935, EC 1.2.1.27). Catalysed by malonate-semialdehyde dehydrogenase (acetylating) / methylmalonate-semialdehyde dehydrogenase: iolA.
* (S)-Methylmalonate semialdehyde <=> Methylmalonate. (S)-Methylmalonate semialdehyde + NAD+ + H2O <=> Methylmalonate + NADH + H+ (R03869, EC 1.2.1.3). Catalysed by aldehyde dehydrogenase (NAD+): aldH1.
* (S)-Methylmalonate semialdehyde <=> L-3-Aminoisobutanoate. L-3-Aminoisobutanoate + 2-Oxoglutarate <=> (S)-Methylmalonate semialdehyde + L-Glutamate (R04188, EC 2.6.1.22). Catalysed by 4-aminobutyrate aminotransferase / (S)-3-amino-2-methylpropionate transaminase / 5-aminovalerate transaminase: davT.
* 2-Phenylacetamide <=> Phenylacetic acid. 2-Phenylacetamide + H2O <=> Phenylacetic acid + Ammonia (R02540, EC 3.5.1.4). Catalysed by amidase: BLCOC_51860.
* Mandelonitrile <=> Prunasin. Prunasin + H2O <=> Mandelonitrile + D-Glucose (R02558, EC 3.2.1.21). Catalysed by beta-glucosidase: BLCOC_00380, BLCOC_08750, BLCOC_16150, nagZ_2 (BLCOC_19300), bglB (BLCOC_19900), BLCOC_24980, BLCOC_41410, BLCOC_47950, BLCOC_52880; beta-glucosidase: gghA (BLCOC_02750).
* Prunasin <=> Amygdalin. Prunasin + D-Glucose <=> Amygdalin + H2O (R02985, EC 3.2.1.21). Catalysed by beta-glucosidase: BLCOC_00380, BLCOC_08750, BLCOC_16150, nagZ_2, bglB, BLCOC_24980, BLCOC_41410, BLCOC_47950, BLCOC_52880; beta-glucosidase: gghA.
* Quercetin <=> Isoquercitrin. Isoquercitrin + H2O <=> Quercetin + beta-D-Glucose (R13065, EC 3.2.1.21). Catalysed by beta-glucosidase: BLCOC_00380, BLCOC_08750, BLCOC_16150, nagZ_2, bglB, BLCOC_24980, BLCOC_41410, BLCOC_47950, BLCOC_52880; beta-glucosidase: gghA.
* Glycerone phosphate <=> Methylglyoxal. Glycerone phosphate <=> Methylglyoxal + Orthophosphate (R01016, EC 4.2.3.3). Catalysed by methylglyoxal synthase: mgsA_1 (BLCOC_22110), mgsA_2 (BLCOC_28220), mgsA_3 (BLCOC_31680).
* 2-Deoxy-5-keto-D-gluconic acid 6-phosphate <=> 2-Deoxy-5-keto-D-gluconic acid. 2-Deoxy-5-keto-D-gluconic acid + ATP <=> 2-Deoxy-5-keto-D-gluconic acid 6-phosphate + ADP (R05661, EC 2.7.1.92). Catalysed by 5-dehydro-2-deoxygluconokinase: iolC_2 (BLCOC_46280).
* D-Fructose 6-phosphate <=> D-Fructose 1,6-bisphosphate. Diphosphate + D-Fructose 6-phosphate <=> Orthophosphate + D-Fructose 1,6-bisphosphate (R00764, EC 2.7.1.90). Catalysed by ATP-dependent phosphofructokinase / diphosphate-dependent phosphofructokinase: pfp_1, pfkA2, pfp_2, pfp_3.
* D-Ribulose 5-phosphate <=> D-Ribulose. ATP + D-Ribulose <=> ADP + D-Ribulose 5-phosphate (R01526, EC 2.7.1.16). Catalysed by L-ribulokinase: araB (BLCOC_17770); ribulokinase: xylB_3 (BLCOC_14820).

Name of this pathway: Metabolic pathways - Blautia producta DSM 935
KEGG pathway bcoc01100
